One subsystem of Path2Models BMID000000142371, a genome-scale metabolic model of Pseudomonas stutzeri DSM 10701: 27 reactions and 31 genes.
The model assigns no subsystems; reactions are grouped by the KEGG pathway of their KEGG reaction, so a group may be only a fragment of its pathway. Arrows are two-way because the pipeline did not curate directions.

reaction | equation | compartment | EC | gene rule | PMID
L-Glutamate:ammonia ligase (ADP-forming) | H(+) + L-glutamine zwitterion + ADP + phosphate <-> NH4(+) + ATP + L-glutamate | intracellular | 6.3.1.2 | PSJM300_17780 or PSJM300_18625 or PSJM300_18635 | -
L-Glutamate:NADP+ oxidoreductase (transaminating) | H(+) + 2-oxoglutarate + L-glutamine zwitterion + NADPH <-> NADP(+) + 2 L-glutamate | intracellular | 1.4.1.13 | PSJM300_02745 or PSJM300_02750 or PSJM300_08250 or PSJM300_16630 or PSJM300_06520 or PSJM300_10765 | -
L-glutamate:NAD+ oxidoreductase (transaminating) | H(+) + NADH(2-) + 2-oxoglutarate + L-glutamine zwitterion <-> NAD(+) + 2 L-glutamate | intracellular | 1.4.1.14 | PSJM300_02745 or PSJM300_02750 or PSJM300_08250 or PSJM300_16630 or PSJM300_06520 or PSJM300_10765 | -
L-glutamate:NAD+ oxidoreductase (deaminating) | H2O + NAD(+) + L-glutamate <-> H(+) + NADH(2-) + NH4(+) + 2-oxoglutarate | intracellular | 1.4.1.2, 1.4.1.3, 1.4.1.4 | PSJM300_08250 or PSJM300_16630 or PSJM300_02745 or PSJM300_02750 | -
L-Glutamate:NADP+ oxidoreductase (deaminating) | H2O + NADP(+) + L-glutamate <-> H(+) + NH4(+) + 2-oxoglutarate + NADPH | intracellular | 1.4.1.13, 1.4.1.2, 1.4.1.3, 1.4.1.4 | PSJM300_16630 or PSJM300_02745 or PSJM300_02750 or PSJM300_08250 | -
ammonia:NAD+ oxidoreductase | 2 H(+) + NADH(2-) + hydroxylamine <-> NH4(+) + H2O + NAD(+) | intracellular | 1.7.1.10, 1.7.99.1 | PSJM300_03170 or PSJM300_03240 | -
NIRBD-RXN.c | 5 H(+) + 3 NADH(2-) + nitrite <-> NH4(+) + 2 H2O + 3 NAD(+) | intracellular | 1.6.6.-, 1.7.1.4 | PSJM300_14180 or PSJM300_14185 | -
nitrite:NAD+ oxidoreductase | H(+) + NADH(2-) + nitrate <-> nitrite + H2O + NAD(+) | intracellular | 1.17.3.2, 1.7.1.1, 1.7.1.2 | PSJM300_06160 or PSJM300_06165 or PSJM300_10305 or PSJM300_10310 or PSJM300_10315 or PSJM300_10320 | -
nitrous-oxide:NAD+ oxidoreductase | H2O + dinitrogen oxide + NAD(+) <-> H(+) + NADH(2-) + 2 nitric oxide | intracellular | 1.7.1.14, 1.7.2.5, 1.7.99.7 | PSJM300_03260 or PSJM300_03265 or PSJM300_16560 or PSJM300_16565 | -
nitric-oxide:ferricytochrome-c oxidoreductase | H2O + nitric oxide + ferricytochrome c <-> H(+) + nitrite + ferrocytochrome c | intracellular | 1.7.2.1 | PSJM300_03170 or PSJM300_03240 or PSJM300_08655 | -
nitrogen:ferricytochrome-c oxidoreductase (N2O-forming) | H2O + 2 ferricytochrome c + dinitrogen <-> 2 H(+) + 2 ferrocytochrome c + dinitrogen oxide | intracellular | 1.7.2.4 | PSJM300_03110 | -
nitrous-oxide:ferricytochrome-c oxidoreductase | H2O + 2 ferricytochrome c + dinitrogen oxide <-> 2 H(+) + 2 nitric oxide + 2 ferrocytochrome c | intracellular | 1.7.2.5 | PSJM300_03260 or PSJM300_03265 or PSJM300_16560 or PSJM300_16565 | -
ammonia:ferricytochrome-c oxidoreductase | 6 H(+) + nitrite + 6 ferrocytochrome c <-> NH4(+) + 2 H2O + 6 ferricytochrome c | intracellular | 1.7.2.2 | PSJM300_14180 or PSJM300_14185 | -
Nitrite reductase (NAD(P)H) | 5 H(+) + nitrite + 3 NADPH <-> NH4(+) + 2 H2O + 3 NADP(+) | intracellular | 1.7.1.4 | PSJM300_14180 or PSJM300_14185 | -
nitrite:NADP+ oxidoreductase | H(+) + nitrate + NADPH <-> nitrite + H2O + NADP(+) | intracellular | 1.7.1.1, 1.7.1.2, 1.7.1.3 | PSJM300_06160 or PSJM300_06165 or PSJM300_10305 or PSJM300_10310 or PSJM300_10315 or PSJM300_10320 | -
nitrous-oxide:NADP+ oxidoreductase | H2O + NADP(+) + dinitrogen oxide <-> H(+) + 2 nitric oxide + NADPH | intracellular | 1.7.1.14, 1.7.2.5 | PSJM300_03260 or PSJM300_03265 or PSJM300_16560 or PSJM300_16565 | -
nitric-oxide:oxidized azurin oxidoreductase | H2O + nitric oxide + an oxidized azurin <-> H(+) + nitrite + a reduced azurin | intracellular | 1.7.2.1 | PSJM300_03170 or PSJM300_03240 or PSJM300_08655 | -
nitrite:acceptor oxidoreductase | nitrite + H2O + an oxidized electron acceptor <-> nitrate + AH2 | intracellular | 1.7.99.4 | PSJM300_06160 or PSJM300_06165 or PSJM300_10305 or PSJM300_10310 or PSJM300_10315 or PSJM300_10320 | -
nitrite:ferredoxin oxidoreductase | nitrite + 2 oxidized ferredoxin + H2O <-> 2 reduced ferredoxin + nitrate | intracellular | 1.7.7.2 | PSJM300_06160 or PSJM300_06165 or PSJM300_10305 or PSJM300_10310 or PSJM300_10315 or PSJM300_10320 | -
Ammonia:ferredoxin oxidoreductase | 7 H(+) + nitrite + 6 reduced ferredoxin <-> NH4(+) + 6 oxidized ferredoxin + 2 H2O | intracellular | 1.7.7.1 | PSJM300_14180 or PSJM300_14185 | -
Carbon-dioxide:ammonia ligase (ADP-forming,carbamate-phosphorylating) | 3 H(+) + carbamoyl phosphate(2-) + 2 ADP + phosphate <-> CO(2) + NH4(+) + H2O + 2 ATP | intracellular | 6.3.4.16 | PSJM300_11080 | -
carbonate hydro-lyase (carbon-dioxide-forming) | H(+) + bicarbonate <-> CO(2) + H2O | intracellular | 1.6.5.4, 4.2.1.1 | PSJM300_01285 or PSJM300_14935 | -
Cyanate C-N-lyase | H(+) + CO(2) + carbamate <-> H(+) + isocyanic acid + bicarbonate | intracellular | 4.2.1.104 | PSJM300_16385 | -
R09809 | H2O + dinitrogen oxide <-> NH4(+) + nitric oxide | intracellular | 1.7.1.14 | PSJM300_03260 or PSJM300_03265 or PSJM300_16560 or PSJM300_16565 | -
R09808 | dinitrogen oxide + dinitrogen <-> hydrogen azide + nitric oxide | intracellular | 1.7.1.14 | PSJM300_03260 or PSJM300_03265 or PSJM300_16560 or PSJM300_16565 | -
ethylnitronate:oxygen 2-oxidoreductase (nitrite-forming) | H(+) + nitrite + H2O + flavin mononucleotide + acetaldehyde <-> FMNH2 + nitroethane + dioxygen | intracellular | 1.13.12.16 | PSJM300_02055 or PSJM300_03010 | -
ATP:carbamate phosphotransferase | ATP + carbamate <-> carbamoyl phosphate(2-) + ADP | intracellular | 2.7.2.2, 6.3.4.16 | PSJM300_11080 | -

Genes: PSJM300_02745, PSJM300_02750, PSJM300_08250, PSJM300_16630, PSJM300_06520, PSJM300_10765, PSJM300_17780, PSJM300_18625, PSJM300_18635, PSJM300_06160, PSJM300_06165, PSJM300_10305, PSJM300_10310, PSJM300_10315, PSJM300_10320, PSJM300_02055, PSJM300_03010, PSJM300_03170, PSJM300_03240, PSJM300_14180, PSJM300_14185, PSJM300_08655, PSJM300_03110, PSJM300_01285, PSJM300_14935, PSJM300_16385, PSJM300_11080, PSJM300_03260, PSJM300_03265, PSJM300_16560, PSJM300_16565

Subsystem: Nitrogen metabolism